One subsystem of blankName (saracardoso/Metabolic_Models), a genome-scale metabolic model of Homo sapiens: 4034 reactions and 586 genes (part 12 of 20).

reaction | equation | compartment | EC | gene rule | PMID
MAR09754 | 10,13,16-docosatriynoic acid [lysosome] => 10,13,16-docosatriynoic acid [cytosol] | several | - | - | -
MAR09755 | 12,15,18,21-tetracosatetraenoic acid [lysosome] => 12,15,18,21-tetracosatetraenoic acid [cytosol] | several | - | - | -
MAR09756 | 13,16,19-docosatrienoic acid [lysosome] => 13,16,19-docosatrienoic acid [cytosol] | several | - | - | -
MAR09757 | 7-palmitoleic acid [lysosome] => 7-palmitoleic acid [cytosol] | several | - | - | -
MAR09758 | 8,11-eicosadienoic acid [lysosome] => 8,11-eicosadienoic acid [cytosol] | several | - | - | -
MAR09759 | 9-eicosenoic acid [lysosome] => 9-eicosenoic acid [cytosol] | several | - | - | -
MAR09760 | 9-heptadecylenic acid [lysosome] => 9-heptadecylenic acid [cytosol] | several | - | - | -
MAR09761 | adrenic acid [lysosome] => adrenic acid [cytosol] | several | - | - | -
MAR09762 | arachidonate [lysosome] => arachidonate [cytosol] | several | - | - | -
MAR09763 | behenic acid [lysosome] => behenic acid [cytosol] | several | - | - | -
MAR09764 | cerotic acid [lysosome] => cerotic acid [cytosol] | several | - | - | -
MAR09765 | cis-cetoleic acid [lysosome] => cis-cetoleic acid [cytosol] | several | - | - | -
MAR09766 | cis-erucic acid [lysosome] => cis-erucic acid [cytosol] | several | - | - | -
MAR09767 | cis-gondoic acid [lysosome] => cis-gondoic acid [cytosol] | several | - | - | -
MAR09768 | cis-vaccenic acid [lysosome] => cis-vaccenic acid [cytosol] | several | - | - | -
MAR09769 | DHA [lysosome] => DHA [cytosol] | several | - | - | -
MAR09770 | dihomo-gamma-linolenate [lysosome] => dihomo-gamma-linolenate [cytosol] | several | - | - | - Closed in the default model.
MAR09771 | DPA [lysosome] => DPA [cytosol] | several | - | - | -
MAR09772 | eicosanoate [lysosome] => eicosanoate [cytosol] | several | - | - | -
MAR09773 | elaidate [lysosome] => elaidate [cytosol] | several | - | - | -
MAR09774 | EPA [lysosome] => EPA [cytosol] | several | - | - | -
MAR09775 | gamma-linolenate [lysosome] => gamma-linolenate [cytosol] | several | - | - | -
MAR09776 | henicosanoic acid [lysosome] => henicosanoic acid [cytosol] | several | - | - | -
MAR09777 | lauric acid [lysosome] => lauric acid [cytosol] | several | - | - | -
MAR09778 | lignocerate [lysosome] => lignocerate [cytosol] | several | - | - | -
MAR09779 | linoleate [lysosome] => linoleate [cytosol] | several | - | - | -
MAR09780 | linolenate [lysosome] => linolenate [cytosol] | several | - | - | - Closed in the default model.
MAR09781 | margaric acid [lysosome] => margaric acid [cytosol] | several | - | - | -
MAR09782 | mead acid [lysosome] => mead acid [cytosol] | several | - | - | -
MAR09783 | myristic acid [lysosome] => myristic acid [cytosol] | several | - | - | -
MAR09784 | nervonic acid [lysosome] => nervonic acid [cytosol] | several | - | - | -
MAR00339 | ATP [cytosol] + H2O [cytosol] + nervonic acid [cytosol] => ADP [cytosol] + H+ [cytosol] + nervonic acid [extracellular] + Pi [cytosol] | several | - | ABCA1 | -
MAR00336 | nervonic acid [extracellular] => nervonic acid [cytosol] | several | - | SLC27A6 or FABP3 or SLC27A1 or CD36 or SLC27A3 or FABP2 or FABP1 or FABP7 or FABP5 or SLC27A4 or FABP6 or FABP4 or FABP12 or FABP9 | -
MAR08947 | Na+ [extracellular] + nervonic acid [extracellular] => Na+ [cytosol] + nervonic acid [cytosol] | several | 6.2.1.- | SLC27A6 or SLC27A1 or SLC27A3 or SLC27A4 | - Closed in the default model.
Transport of 15-Tetracosenoate, Diffusion | ATP [cytosol] + H2O [cytosol] + nervonic acid [extracellular] => ADP [cytosol] + H+ [cytosol] + nervonic acid [cytosol] + Pi [cytosol] | several | - | SLC27A5 or SLC27A6 or SLC27A1 or SLC27A2 or SLC27A3 or SLC27A4 | 16868315, 17901542, 16357361, 17495600 Closed in the default model.
MAR09785 | nonadecylic acid [lysosome] => nonadecylic acid [cytosol] | several | - | - | -
MAR00281 | ATP [cytosol] + H2O [cytosol] + nonadecylic acid [cytosol] => ADP [cytosol] + H+ [cytosol] + nonadecylic acid [extracellular] + Pi [cytosol] | several | - | ABCA1 | -
MAR00278 | nonadecylic acid [extracellular] => nonadecylic acid [cytosol] | several | - | SLC27A6 or FABP3 or SLC27A1 or CD36 or SLC27A3 or FABP2 or FABP1 or FABP7 or FABP5 or SLC27A4 or FABP6 or FABP4 or FABP12 or FABP9 | -
MAR09786 | oleate [lysosome] => oleate [cytosol] | several | - | - | -
MAR00265 | ATP [cytosol] + H2O [cytosol] + oleate [cytosol] => ADP [cytosol] + H+ [cytosol] + oleate [extracellular] + Pi [cytosol] | several | - | ABCA1 | 16858612
MAR00262 | oleate [extracellular] => oleate [cytosol] | several | - | SLC27A6 or FABP3 or SLC27A1 or CD36 or SLC27A3 or FABP2 or FABP1 or FABP7 or FABP5 or SLC27A4 or FABP6 or FABP4 or FABP12 or FABP9 | 12883891, 12856180, 11023036, 1554704, 18021224, 4553030, 793184, 8725559, 8781017, 12739169 Closed in the default model.
MAR08940 | Na+ [extracellular] + oleate [extracellular] => Na+ [cytosol] + oleate [cytosol] | several | 6.2.1.- | SLC27A6 or SLC27A1 or SLC27A3 or SLC27A4 | - Closed in the default model.
Uptake of Octadecenoate | ATP [cytosol] + CoA [cytosol] + oleate [extracellular] => AMP [cytosol] + oleoyl-CoA [cytosol] + PPi [cytosol] | several | - | SLC27A4 | 10518211, 20086080, 12856180, 26635907
Fatty Acid Intracellular Transport | oleoyl-CoA [cytosol] <=> oleoyl-CoA [peroxisome] | several | - | - | -
Postulated Transport Reaction | oleoyl-CoA [cytosol] => oleoyl-CoA [mitochondria] | several | 2.3.1.86 | - | - Closed in the default model.
MAR09787 | omega-3-arachidonic acid [lysosome] => omega-3-arachidonic acid [cytosol] | several | - | - | -
MAR00359 | ATP [cytosol] + H2O [cytosol] + omega-3-arachidonic acid [cytosol] => ADP [cytosol] + H+ [cytosol] + omega-3-arachidonic acid [extracellular] + Pi [cytosol] | several | - | ABCA1 | -
MAR00356 | omega-3-arachidonic acid [extracellular] => omega-3-arachidonic acid [cytosol] | several | - | SLC27A6 or FABP3 or SLC27A1 or CD36 or SLC27A3 or FABP2 or FABP1 or FABP7 or FABP5 or SLC27A4 or FABP6 or FABP4 or FABP12 or FABP9 | -
MAR09788 | palmitate [lysosome] => palmitate [cytosol] | several | - | - | -
MAR09789 | palmitolate [lysosome] => palmitolate [cytosol] | several | - | - | - Closed in the default model.
MAR09790 | pentadecylic acid [lysosome] => pentadecylic acid [cytosol] | several | - | - | -
MAR00215 | ATP [cytosol] + H2O [cytosol] + pentadecylic acid [cytosol] => ADP [cytosol] + H+ [cytosol] + pentadecylic acid [extracellular] + Pi [cytosol] | several | - | ABCA1 | -
MAR00212 | pentadecylic acid [extracellular] => pentadecylic acid [cytosol] | several | - | SLC27A6 or FABP3 or SLC27A1 or CD36 or SLC27A3 or FABP2 or FABP1 or FABP7 or FABP5 or SLC27A4 or FABP6 or FABP4 or FABP12 or FABP9 | -
MAR09791 | physeteric acid [lysosome] => physeteric acid [cytosol] | several | - | - | -
MAR00211 | ATP [cytosol] + H2O [cytosol] + physeteric acid [cytosol] => ADP [cytosol] + H+ [cytosol] + physeteric acid [extracellular] + Pi [cytosol] | several | - | ABCA1 | -
MAR00208 | physeteric acid [extracellular] => physeteric acid [cytosol] | several | - | SLC27A6 or FABP3 or SLC27A1 or CD36 or SLC27A3 or FABP2 or FABP1 or FABP7 or FABP5 or SLC27A4 or FABP6 or FABP4 or FABP12 or FABP9 | -
MAR09792 | stearate [lysosome] => stearate [cytosol] | several | - | - | -
MAR00253 | ATP [cytosol] + H2O [cytosol] + stearate [cytosol] => ADP [cytosol] + H+ [cytosol] + Pi [cytosol] + stearate [extracellular] | several | - | ABCA1 | 16858612
MAR00248 | stearate [extracellular] => stearate [cytosol] | several | - | SLC27A6 or FABP3 or SLC27A1 or CD36 or SLC27A3 or FABP2 or FABP1 or FABP7 or FABP5 or SLC27A4 or FABP6 or FABP4 or FABP12 or FABP9 | 12883891, 12856180, 11023036, 1554704, 18021224, 4553030, 793184, 8725559, 8781017, 12739169 Closed in the default model.
MAR08941 | Na+ [extracellular] + stearate [extracellular] => Na+ [cytosol] + stearate [cytosol] | several | 6.2.1.- | SLC27A6 or SLC27A1 or SLC27A3 or SLC27A4 | - Closed in the default model.
Uptake of Octadecanoate (N-C18:0) | ATP [cytosol] + CoA [cytosol] + stearate [extracellular] => AMP [cytosol] + PPi [cytosol] + stearoyl-CoA [cytosol] | several | - | - | 10518211, 20086080, 12856180, 26635907 Closed in the default model.
Fatty Acid Intracellular Transport | stearoyl-CoA [cytosol] => stearoyl-CoA [peroxisome] | several | 2.4.99.7 | - | - Closed in the default model.
Transport of Stearoyl Coenzyme A from Cytosol to Peroxisomes | ATP [cytosol] + H2O [cytosol] + stearoyl-CoA [cytosol] => ADP [cytosol] + H+ [cytosol] + Pi [cytosol] + stearoyl-CoA [peroxisome] | several | - | ABCD1 | - Closed in the default model.
MAR09793 | stearidonic acid [lysosome] => stearidonic acid [cytosol] | several | - | SLC27A5 | -
MAR00355 | ATP [cytosol] + H2O [cytosol] + stearidonic acid [cytosol] => ADP [cytosol] + H+ [cytosol] + Pi [cytosol] + stearidonic acid [extracellular] | several | - | ABCA1 | -
MAR00352 | stearidonic acid [extracellular] => stearidonic acid [cytosol] | several | - | SLC27A6 or FABP3 or SLC27A1 or CD36 or SLC27A3 or FABP2 or FABP1 or FABP7 or FABP5 or SLC27A4 or FABP6 or FABP4 or FABP12 or FABP9 | -
MAR09794 | tricosanoic acid [lysosome] => tricosanoic acid [cytosol] | several | - | - | -
MAR00329 | ATP [cytosol] + H2O [cytosol] + tricosanoic acid [cytosol] => ADP [cytosol] + H+ [cytosol] + Pi [cytosol] + tricosanoic acid [extracellular] | several | - | ABCA1 | -
MAR00326 | tricosanoic acid [extracellular] => tricosanoic acid [cytosol] | several | - | SLC27A6 or FABP3 or SLC27A1 or CD36 or SLC27A3 or FABP2 or FABP1 or FABP7 or FABP5 or SLC27A4 or FABP6 or FABP4 or FABP12 or FABP9 | -
MAR09795 | tridecylic acid [lysosome] => tridecylic acid [cytosol] | several | - | - | -
MAR00194 | ATP [cytosol] + H2O [cytosol] + tridecylic acid [cytosol] => ADP [cytosol] + H+ [cytosol] + Pi [cytosol] + tridecylic acid [extracellular] | several | - | ABCA1 | -
MAR00191 | tridecylic acid [extracellular] => tridecylic acid [cytosol] | several | - | SLC27A6 or FABP3 or SLC27A1 or CD36 or SLC27A3 or FABP2 or FABP1 or FABP7 or FABP5 or SLC27A4 or FABP6 or FABP4 or FABP12 or FABP9 | -
MAR09796 | ximenic acid [lysosome] => ximenic acid [cytosol] | several | - | - | -
MAR00347 | ATP [cytosol] + H2O [cytosol] + ximenic acid [cytosol] => ADP [cytosol] + H+ [cytosol] + Pi [cytosol] + ximenic acid [extracellular] | several | - | ABCA1 | -
MAR00344 | ximenic acid [extracellular] => ximenic acid [cytosol] | several | - | SLC27A6 or FABP3 or SLC27A1 or CD36 or SLC27A3 or FABP2 or FABP1 or FABP7 or FABP5 or SLC27A4 or FABP6 or FABP4 or FABP12 or FABP9 | -
MAR00731 | ceramide pool [cytosol] => ceramide pool [Golgi apparatus] | several | - | CERT1 | -
MAR00732 | CoA [cytosol] <=> CoA [Golgi apparatus] | several | - | - | -
MAR00918 | UDP-galactose [cytosol] + UMP [Golgi apparatus] <=> UDP-galactose [Golgi apparatus] + UMP [cytosol] | several | - | SLC35A3 or SLC35D2 or SLC35B4 or SLC35D2-HSD17B3 | -
MAR07715 | UMP [cytosol] <=> UMP [lysosome] | several | - | - | -
MAR07204 | UDP-glucuronate [cytosol] + UMP [Golgi apparatus] <=> UDP-glucuronate [Golgi apparatus] + UMP [cytosol] | several | - | - | -
MAR07433 | UDP-N-acetyl-D-galactosamine [cytosol] + UMP [Golgi apparatus] <=> UDP-N-acetyl-D-galactosamine [Golgi apparatus] + UMP [cytosol] | several | - | SLC35A2 | -
MAR07434 | UDP-N-acetylglucosamine [cytosol] + UMP [Golgi apparatus] <=> UDP-N-acetylglucosamine [Golgi apparatus] + UMP [cytosol] | several | - | SLC35D2 or SLC35D2-HSD17B3 | -
MAR04879 | UDP-glucose [cytosol] + UMP [endoplasmic reticulum] <=> UDP-glucose [endoplasmic reticulum] + UMP [cytosol] | several | - | - | 9759482
MAR04880 | UDP-glucuronate [cytosol] + UMP [endoplasmic reticulum] <=> UDP-glucuronate [endoplasmic reticulum] + UMP [cytosol] | several | - | SLC35D1 | 9759482
MAR08859 | UMP [cytosol] => UMP [endoplasmic reticulum] | several | - | - | - Closed in the default model.
MAR04881 | UDP-N-acetylglucosamine [cytosol] + UMP [endoplasmic reticulum] => UDP-N-acetylglucosamine [endoplasmic reticulum] + UMP [cytosol] | several | - | SLC35D2 or SLC35D2-HSD17B3 | 12759756, 17466261, 9759482
MAR06385 | UDP-galactose [cytosol] + UMP [endoplasmic reticulum] => UDP-galactose [endoplasmic reticulum] + UMP [cytosol] | several | - | SLC35A2 | 12759756
MAR04892 | H2O [cytosol] <=> H2O [Golgi apparatus] | several | - | - | -
MAR04955 | disialyl-T antigen [Golgi apparatus] => disialyl-T antigen [cytosol] | several | - | - | - Closed in the default model.
MAR07173 | disialyl-T antigen [cytosol] => disialyl-T antigen [extracellular] | several | - | - | - Closed in the default model.
MAR07201 | Xyl-L-Ser-[protein] [endoplasmic reticulum] => Xyl-L-Ser-[protein] [Golgi apparatus] | several | - | - | -
MAR07431 | [protein]-L-serine [cytosol] => [protein]-L-serine [Golgi apparatus] | several | - | - | - Closed in the default model.
MAR07437 | sialyl-Tn antigen [Golgi apparatus] => sialyl-Tn antigen [cytosol] | several | - | - | - Closed in the default model.
MAR07184 | sialyl-Tn antigen [cytosol] => sialyl-Tn antigen [extracellular] | several | - | - | - Closed in the default model.
MAR07693 | CMP [Golgi apparatus] + CMP-N-acetylneuraminate [cytosol] <=> CMP [cytosol] + CMP-N-acetylneuraminate [Golgi apparatus] | several | - | SLC35A1 | -
MAR07740 | PAPS [cytosol] <=> PAPS [Golgi apparatus] | several | - | SLC35B2 | -
MAR07743 | GDP [cytosol] + H+ [cytosol] <=> GDP [Golgi apparatus] + H+ [Golgi apparatus] | several | - | KPNA6 or XPO7 or XPO6 | -
MAR07793 | H+ [cytosol] => H+ [Golgi apparatus] | several | - | - | - Closed in the default model.
MAR08084 | cGMP [cytosol] => cGMP [Golgi apparatus] | several | - | - | - Closed in the default model.
MAR08086 | cAMP [cytosol] => cAMP [Golgi apparatus] | several | - | - | - Closed in the default model.
MAR08153 | gal-glcnac-gal-globoside [cytosol] => gal-glcnac-gal-globoside [Golgi apparatus] | several | - | - | - Closed in the default model.
MAR08157 | sialyl(1,3)-sialyl(2,6)-galactosylgloboside [cytosol] <=> sialyl(1,3)-sialyl(2,6)-galactosylgloboside [Golgi apparatus] | several | - | - | -
MAR08160 | sialyl(2,3)-sialyl(2,6)-galactosylgloboside [cytosol] <=> sialyl(2,3)-sialyl(2,6)-galactosylgloboside [Golgi apparatus] | several | - | - | -
MAR08163 | disialylgalactosylgloboside [cytosol] => disialylgalactosylgloboside [Golgi apparatus] | several | - | - | - Closed in the default model.
MAR08195 | beta-GalNAc-globoside [cytosol] => beta-GalNAc-globoside [Golgi apparatus] | several | - | - | - Closed in the default model.
MAR08199 | alpha-GalNAc-globoside [cytosol] <=> alpha-GalNAc-globoside [Golgi apparatus] | several | - | - | -
MAR08205 | D-galactosyl-N-acylsphingosine [cytosol] <=> D-galactosyl-N-acylsphingosine [Golgi apparatus] | several | - | - | -
MAR08207 | sulfatide galactocerebroside [cytosol] <=> sulfatide galactocerebroside [Golgi apparatus] | several | - | - | -
MAR08213 | digalactosylceramidesulfate [cytosol] => digalactosylceramidesulfate [Golgi apparatus] | several | - | - | - Closed in the default model.
MAR08215 | digalactosylceramide [cytosol] => digalactosylceramide [Golgi apparatus] | several | - | - | - Closed in the default model.
MAR08222 | fucosyl-galactosylgloboside [cytosol] => fucosyl-galactosylgloboside [Golgi apparatus] | several | - | - | - Closed in the default model.
MAR08230 | 9-O-acetylated-GD3 [cytosol] <=> 9-O-acetylated-GD3 [Golgi apparatus] | several | - | - | -
MAR08232 | 9-O-acetylated-GT3 [cytosol] <=> 9-O-acetylated-GT3 [Golgi apparatus] | several | - | - | -
MAR08241 | SM pool [cytosol] <=> SM pool [Golgi apparatus] | several | - | - | -
Vesicle Transport of Sphingomyelin from Golgi to Extracellular | SM pool [Golgi apparatus] => SM pool [extracellular] | several | - | - | - Closed in the default model.
Endocytosis of Sphingomyelin | ATP [lysosome] + H2O [lysosome] + SM pool [extracellular] => ADP [lysosome] + H+ [lysosome] + Pi [lysosome] + SM pool [lysosome] | several | - | - | - Closed in the default model.
MAR08252 | galgalgalthcrm heparan sulfate [cytosol] => galgalgalthcrm heparan sulfate [Golgi apparatus] | several | - | - | - Closed in the default model.
MAR08265 | fucacgalfucgalacglcgalgluside heparan sulfate [cytosol] <=> fucacgalfucgalacglcgalgluside heparan sulfate [Golgi apparatus] | several | - | - | -
MAR08269 | fucgalfucgalacglcgalgluside heparan sulfate [cytosol] <=> fucgalfucgalacglcgalgluside heparan sulfate [Golgi apparatus] | several | - | - | -
MAR08272 | glycolipid [cytosol] => glycolipid [Golgi apparatus] | several | - | - | - Closed in the default model.
MAR08282 | galfuc12gal14acglcgalgluside heparan sulfate [cytosol] <=> galfuc12gal14acglcgalgluside heparan sulfate [Golgi apparatus] | several | - | - | -
MAR08289 | type III A glycolipid [cytosol] <=> type III A glycolipid [Golgi apparatus] | several | - | - | -
MAR08296 | type IIIAb [cytosol] <=> type IIIAb [Golgi apparatus] | several | - | - | -
MAR08299 | galfucgalacglcgal14acglcgalgluside heparan sulfate [cytosol] => galfucgalacglcgal14acglcgalgluside heparan sulfate [Golgi apparatus] | several | - | - | - Closed in the default model.
Blood Group Intracellular Transport | galfucgalacglcgal14acglcgalgluside heparan sulfate [Golgi apparatus] <=> G00083 [cytosol] | several | 3.2.1.23 | - | -
MAR09646 | G00083 [cytosol] <=> G00083 [extracellular] | several | - | - | -
MAR08303 | galgalfucfucgalacglcgalacglcgal14acglcgalgluside heparan sulfate [cytosol] <=> galgalfucfucgalacglcgalacglcgal14acglcgalgluside heparan sulfate [Golgi apparatus] | several | - | - | -
MAR08310 | fucfucfucgalacglc13galacglcgal14acglcgalgluside heparan sulfate [cytosol] <=> fucfucfucgalacglc13galacglcgal14acglcgalgluside heparan sulfate [Golgi apparatus] | several | - | - | -
MAR08312 | fucfuc132galacglcgal14acglcgalgluside heparan sulfate [cytosol] => fucfuc132galacglcgal14acglcgalgluside heparan sulfate [Golgi apparatus] | several | - | - | - Closed in the default model.
MAR08314 | fucfucfucgalacglcgal14acglcgalgluside heparan sulfate [cytosol] => fucfucfucgalacglcgal14acglcgalgluside heparan sulfate [Golgi apparatus] | several | - | - | - Closed in the default model.
MAR08320 | IV3Neu5Ac,III4Fuc-Lc4Cer [cytosol] <=> IV3Neu5Ac,III4Fuc-Lc4Cer [Golgi apparatus] | several | - | - | -
MAR08323 | lacto-N-fucopentaosyl-III-ceramide [cytosol] => lacto-N-fucopentaosyl-III-ceramide [Golgi apparatus] | several | - | - | - Closed in the default model.
MAR08328 | 3,8-LD1 [cytosol] => 3,8-LD1 [Golgi apparatus] | several | - | - | - Closed in the default model.
MAR08335 | III3Fuc-nLc6Cer [cytosol] => III3Fuc-nLc6Cer [Golgi apparatus] | several | - | - | - Closed in the default model.
MAR08338 | VI3NeuAc-nLc6Cer [cytosol] => VI3NeuAc-nLc6Cer [Golgi apparatus] | several | - | - | - Closed in the default model.
MAR08793 | PAP [Golgi apparatus] => PAP [cytosol] | several | - | - | -
MAR08834 | Pi [Golgi apparatus] => Pi [cytosol] | several | - | - | -
MAR08874 | IV3NeuAc,III3Fuc-nLc4Cer [cytosol] => IV3NeuAc,III3Fuc-nLc4Cer [Golgi apparatus] | several | - | - | - Closed in the default model.
MAR08880 | GD1beta [cytosol] <=> GD1beta [Golgi apparatus] | several | - | - | -
MAR08882 | GD1c [cytosol] <=> GD1c [Golgi apparatus] | several | - | - | -
MAR08895 | GP1calpha [cytosol] <=> GP1calpha [Golgi apparatus] | several | - | - | -
MAR08897 | GP1c [cytosol] => GP1c [Golgi apparatus] | several | - | - | - Closed in the default model.
MAR08900 | GQ1balpha [cytosol] <=> GQ1balpha [Golgi apparatus] | several | - | - | -
MAR08902 | GQ1b [cytosol] => GQ1b [Golgi apparatus] | several | - | - | - Closed in the default model.
MAR08904 | GT1a [cytosol] => GT1a [Golgi apparatus] | several | - | - | - Closed in the default model.
MAR08920 | mannose [Golgi apparatus] => mannose [cytosol] | several | - | - | -
MAR09665 | AMP [Golgi apparatus] => AMP [cytosol] | several | - | - | - Closed in the default model.
MAR09666 | phosphatidate-LD-PC pool [Golgi apparatus] => phosphatidate-LD-PC pool [cytosol] | several | - | - | - Closed in the default model.
phosphatidate-LD-PC pool transport(Cytosol to Mitochondria) | phosphatidate-LD-PC pool [cytosol] => phosphatidate-LD-PC pool [mitochondria] | several | - | - | - Closed in the default model.
MAR09667 | n5m2masn [Golgi apparatus] <=> n5m2masn [cytosol] | several | - | - | -
MAR09648 | n5m2masn [cytosol] <=> n5m2masn [extracellular] | several | - | - | -
MAR09668 | glcnac-alpha-1,4-core 2 [Golgi apparatus] => glcnac-alpha-1,4-core 2 [cytosol] | several | - | - | - Closed in the default model.
MAR09655 | glcnac-alpha-1,4-core 2 [cytosol] => glcnac-alpha-1,4-core 2 [extracellular] | several | - | - | - Closed in the default model.
MAR09669 | core 5 [Golgi apparatus] => core 5 [cytosol] | several | - | - | - Closed in the default model.
MAR09660 | core 5 [cytosol] => core 5 [extracellular] | several | - | - | - Closed in the default model.
MAR09670 | core 7 [Golgi apparatus] => core 7 [cytosol] | several | - | - | - Closed in the default model.
MAR09661 | core 7 [cytosol] => core 7 [extracellular] | several | - | - | - Closed in the default model.
MAR09671 | core 8 [Golgi apparatus] => core 8 [cytosol] | several | - | - | - Closed in the default model.
MAR09662 | core 8 [cytosol] => core 8 [extracellular] | several | - | - | - Closed in the default model.
MAR07182 | G00032 [Golgi apparatus] => G00032 [extracellular] | several | - | - | -
MAR07330 | G00022 [Golgi apparatus] => G00022 [extracellular] | several | - | - | -
MAR07307 | (alpha-D-mannosyl)8-beta-D-mannosyl-diacetylchitobiosyl-L-asparagine (protein) [endoplasmic reticulum] => (alpha-D-mannosyl)8-beta-D-mannosyl-diacetylchitobiosyl-L-asparagine (protein) [Golgi apparatus] | several | - | - | -
MAR01809 | 5beta-cholestan-3alpha,7alpha,12alpha-triol [cytosol] <=> 5beta-cholestan-3alpha,7alpha,12alpha-triol [endoplasmic reticulum] | several | - | - | -
MAR00730 | ceramide pool [cytosol] <=> ceramide pool [endoplasmic reticulum] | several | - | VAPA or CERT1 or VAPB or CSNK1G2 or PPM1L or PRKD1 | 10856719
MAR00768 | glucosylceramide pool [cytosol] => glucosylceramide pool [endoplasmic reticulum] | several | - | CERT1 | 10856719
MAR00771 | SM pool [cytosol] => SM pool [endoplasmic reticulum] | several | - | - | - Closed in the default model.
MAR00966 | 5(S)-HETE [cytosol] => 5(S)-HETE [endoplasmic reticulum] | several | - | - | - Closed in the default model.
MAR01143 | 5-oxo-6-trans-LTB4 [cytosol] <=> 5-oxo-6-trans-LTB4 [endoplasmic reticulum] | several | - | - | -
MAR01189 | 5-oxo-(6E)-12-epi-LTB4 [cytosol] <=> 5-oxo-(6E)-12-epi-LTB4 [endoplasmic reticulum] | several | - | - | -
MAR01240 | 10,11-dihydro-20-trihydroxy-LTB4 [endoplasmic reticulum] => 10,11-dihydro-20-trihydroxy-LTB4 [cytosol] | several | - | - | -
MAR01252 | 20-CoA-20-oxo-LTB4 [cytosol] => 20-CoA-20-oxo-LTB4 [endoplasmic reticulum] | several | - | - | - Closed in the default model.
MAR01269 | 10,11-dihydro-LTB4-CoA [cytosol] => 10,11-dihydro-LTB4-CoA [endoplasmic reticulum] | several | - | - | -
MAR01392 | 2 H+ [cytosol] + prostaglandin G1 [cytosol] <=> H2O [endoplasmic reticulum] + prostaglandin H1 [cytosol] | several | 1.14.99.1 | PTGS2 or PTGS1 | -
MAR01937 | pregnenolone [cytosol] => pregnenolone [endoplasmic reticulum] | several | - | - | - Closed in the default model.
MAR01998 | cortisol [cytosol] <=> cortisol [endoplasmic reticulum] | several | - | - | -
MAR02039 | estrone [cytosol] <=> estrone [endoplasmic reticulum] | several | - | - | -
MAR02066 | estrone-2,3-quinone [cytosol] <=> estrone-2,3-quinone [endoplasmic reticulum] | several | - | - | -
MAR02081 | estrone-3,4-quinone [cytosol] <=> estrone-3,4-quinone [endoplasmic reticulum] | several | - | - | -
MAR02092 | 17beta-estradiol-3,4-quinone [cytosol] <=> 17beta-estradiol-3,4-quinone [endoplasmic reticulum] | several | - | - | -
MAR02103 | 17beta-estradiol-2,3-quinone [cytosol] <=> 17beta-estradiol-2,3-quinone [endoplasmic reticulum] | several | - | - | -
MAR02554 | leukotriene B5 [cytosol] <=> leukotriene B5 [endoplasmic reticulum] | several | - | - | -
MAR03953 | 6-phospho-D-gluconate [cytosol] <=> 6-phospho-D-gluconate [endoplasmic reticulum] | several | - | - | -
MAR04846 | AMP [cytosol] + ATP [endoplasmic reticulum] <=> AMP [endoplasmic reticulum] + ATP [cytosol] | several | - | - | 14598172, 18406340, 9759482
MAR04856 | glucose-6-phosphate [cytosol] <=> glucose-6-phosphate [endoplasmic reticulum] | several | - | GPI or SLC37A4 | 11879177, 12062448
MAR04876 | ribose-5-phosphate [cytosol] <=> ribose-5-phosphate [endoplasmic reticulum] | several | - | - | -
MAR04877 | ribulose-5-phosphate [cytosol] <=> ribulose-5-phosphate [endoplasmic reticulum] | several | - | - | 16756494
MAR04878 | UDP-glucose [cytosol] => UDP-glucose [endoplasmic reticulum] | several | - | - | 7050120 Closed in the default model.
MAR04883 | H2O [cytosol] => H2O [endoplasmic reticulum] | several | - | - | 3888072, 4684694 Closed in the default model.
MAR04894 | O2 [cytosol] <=> O2 [endoplasmic reticulum] | several | - | - | -
MAR04906 | ADP [endoplasmic reticulum] + ATP [cytosol] => ADP [cytosol] + ATP [endoplasmic reticulum] | several | - | NME1-NME2 or NME3 or NME4 or NME5 or NME7 or AK9 or NME6 or NME1 or NME2 | 1459, 18406340, 8132483, 14598172
MAR04913 | CoA [cytosol] <=> CoA [endoplasmic reticulum] | several | - | - | 14598172
MAR04917 | CO2 [cytosol] <=> CO2 [endoplasmic reticulum] | several | - | - | 3888072, 911815
MAR04941 | CMP [cytosol] <=> CMP [endoplasmic reticulum] | several | - | - | 7325681
MAR05012 | N-acetyl-D-mannosamine [endoplasmic reticulum] => N-acetyl-D-mannosamine [extracellular] | several | - | - | - Closed in the default model.
MAR05205 | apoA1 [cytosol] => apoA1 [endoplasmic reticulum] | several | - | - | 12006608 Closed in the default model.
MAR05245 | VLDL [endoplasmic reticulum] => VLDL [extracellular] | several | - | - | - Closed in the default model.
MAR00006 | VLDL => 10385 TAG-VLDL pool + VLDL remnant | extracellular | 3.1.1.34, 3.1.1.23 | MGLL or ABHD12 or SDC1 or HSPG2 or ABHD6 or LPL or GPIHBP1 | -
MAR00007 | H2O + TAG-VLDL pool => 1,2-diacylglycerol-VLDL pool + fatty acid-VLDL pool | extracellular | 3.1.1.34 | LPL | -
MAR00008 | 1,2-diacylglycerol-VLDL pool + H2O => 1-acylglycerol-VLDL pool + fatty acid-VLDL pool | extracellular | 3.1.1.34 | LPL | -
MAR00009 | 1-acylglycerol-VLDL pool [extracellular] => 1-acylglycerol-VLDL pool [cytosol] | several | - | - | -
Triacylglycerol Transport | TAG-VLDL pool [extracellular] => TAG-VLDL pool [cytosol] | several | 3.1.6.2 | - | - Closed in the default model.
Export of Triglyceride | TAG-VLDL pool [cytosol] => TAG-VLDL pool [extracellular] | several | - | - | - Closed in the default model.
TAG-VLDL pool transport (Cytosol to Endoplasmic reticulum) | TAG-VLDL pool [cytosol] => TAG-VLDL pool [endoplasmic reticulum] | several | - | - | - Closed in the default model.
MAR05241 | VLDL remnant [extracellular] => VLDL remnant [lysosome] | several | - | LDLR | -
MAR05342 | H+ [cytosol] + Pi [cytosol] => H+ [endoplasmic reticulum] + Pi [endoplasmic reticulum] | several | - | SLC17A7 or SLC17A3 | 8691743 Closed in the default model.
MAR05347 | PPi [cytosol] => PPi [endoplasmic reticulum] | several | - | - | 3031070, 6253473 Closed in the default model.
MAR05354 | CDP-choline [cytosol] => CDP-choline [endoplasmic reticulum] | several | - | - | - Closed in the default model.
MAR06386 | glucose-6-phosphate [cytosol] + Pi [endoplasmic reticulum] => glucose-6-phosphate [endoplasmic reticulum] + Pi [cytosol] | several | - | SLC37A4 | 12811562
MAR06387 | Na+ [cytosol] + Pi [cytosol] => Na+ [endoplasmic reticulum] + Pi [endoplasmic reticulum] | several | - | - | 17466261 Closed in the default model.
MAR06388 | Pi [endoplasmic reticulum] + PPi [cytosol] => Pi [cytosol] + PPi [endoplasmic reticulum] | several | - | - | 8691743 Closed in the default model.
MAR06425 | alpha-tocotrienol [cytosol] => alpha-tocotrienol [endoplasmic reticulum] | several | - | - | - Closed in the default model.
MAR06430 | 13-carboxy-alpha-tocotrienol [endoplasmic reticulum] => 13-carboxy-alpha-tocotrienol [cytosol] | several | - | - | - Closed in the default model.
MAR06431 | 13-carboxy-alpha-tocotrienol [cytosol] => 13-carboxy-alpha-tocotrienol [mitochondria] | several | - | - | -
MAR06445 | 13-carboxy-gamma-tocotrienol [endoplasmic reticulum] => 13-carboxy-gamma-tocotrienol [cytosol] | several | - | - | - Closed in the default model.
MAR06446 | 13-carboxy-gamma-tocotrienol [cytosol] => 13-carboxy-gamma-tocotrienol [mitochondria] | several | - | - | - Closed in the default model.
MAR06463 | gamma-tocopherol [cytosol] => gamma-tocopherol [endoplasmic reticulum] | several | - | - | - Closed in the default model.
MAR06468 | 13-carboxy-gamma-tocopherol [cytosol] => 13-carboxy-gamma-tocopherol [endoplasmic reticulum] | several | - | - | - Closed in the default model.
MAR06475 | alpha-tocopherol [cytosol] => alpha-tocopherol [endoplasmic reticulum] | several | - | - | - Closed in the default model.
MAR06480 | 13-carboxy-alpha-tocopherol [endoplasmic reticulum] => 13-carboxy-alpha-tocopherol [cytosol] | several | - | - | - Closed in the default model.
MAR06481 | 13-carboxy-alpha-tocopherol [cytosol] => 13-carboxy-alpha-tocopherol [mitochondria] | several | - | - | -
MAR07257 | dolichyl-phosphate [endoplasmic reticulum] => dolichyl-phosphate [cytosol] | several | - | - | -
MAR07262 | dolichol [cytosol] => dolichol [endoplasmic reticulum] | several | - | - | - Closed in the default model.
MAR07272 | dolichyl-phosphate-D-mannose [cytosol] => dolichyl-phosphate-D-mannose [endoplasmic reticulum] | several | - | - | -
MAR07273 | G00006 [cytosol] => G00006 [endoplasmic reticulum] | several | - | - | -
MAR07766 | SAM [cytosol] => SAM [endoplasmic reticulum] | several | - | - | - Closed in the default model.
MAR07768 | SAH [cytosol] => SAH [endoplasmic reticulum] | several | - | - | - Closed in the default model.
MAR07772 | NAD+ [endoplasmic reticulum] => NAD+ [cytosol] | several | - | - | - Closed in the default model.
MAR07776 | NADH [cytosol] => NADH [endoplasmic reticulum] | several | - | - | - Closed in the default model.
MAR07778 | NADP+ [endoplasmic reticulum] => NADP+ [cytosol] | several | - | - | -
MAR07780 | NADPH [cytosol] => NADPH [endoplasmic reticulum] | several | - | - | -
MAR07789 | FADH2 [cytosol] => FADH2 [endoplasmic reticulum] | several | - | - | -
MAR07791 | FAD [endoplasmic reticulum] => FAD [cytosol] | several | - | - | -
MAR07929 | 11-deoxycortisol [cytosol] <=> 11-deoxycortisol [endoplasmic reticulum] | several | - | - | -
MAR07933 | 11-deoxycorticosterone [cytosol] => 11-deoxycorticosterone [endoplasmic reticulum] | several | - | - | - Closed in the default model.
MAR07947 | pregnenolone sulfate [cytosol] => pregnenolone sulfate [endoplasmic reticulum] | several | - | - | - Closed in the default model.
MAR07953 | dehydroepiandrosterone [cytosol] <=> dehydroepiandrosterone [endoplasmic reticulum] | several | - | - | -
MAR07956 | testosterone [cytosol] <=> testosterone [endoplasmic reticulum] | several | - | - | -
MAR07960 | 6beta-hydroxytestosterone [cytosol] => 6beta-hydroxytestosterone [endoplasmic reticulum] | several | - | - | - Closed in the default model.
MAR07963 | estrone-glucuronide [cytosol] => estrone-glucuronide [endoplasmic reticulum] | several | - | - | - Closed in the default model.
MAR07966 | androsterone-glucuronide [cytosol] <=> androsterone-glucuronide [endoplasmic reticulum] | several | - | - | -
MAR07969 | estradiol-17beta [cytosol] => estradiol-17beta [endoplasmic reticulum] | several | - | - | - Closed in the default model.
MAR07981 | etiocholan-3alpha-ol-17-one 3-glucuronide [cytosol] <=> etiocholan-3alpha-ol-17-one 3-glucuronide [endoplasmic reticulum] | several | - | - | -
MAR07983 | estriol [cytosol] <=> estriol [endoplasmic reticulum] | several | - | - | -
MAR07985 | 16-glucuronide-estriol [cytosol] <=> 16-glucuronide-estriol [endoplasmic reticulum] | several | - | - | -
MAR07988 | 5-alpha-dihydrotestosterone [cytosol] <=> 5-alpha-dihydrotestosterone [endoplasmic reticulum] | several | - | - | -
MAR07989 | 5alpha-dihydrotestosterone-glucuronide [cytosol] <=> 5alpha-dihydrotestosterone-glucuronide [endoplasmic reticulum] | several | - | - | -
MAR08030 | N6,N6,N6-trimethyl-L-lysine [endoplasmic reticulum] => N6,N6,N6-trimethyl-L-lysine [cytosol] | several | - | - | -
Transport of N6, N6, N6-Trimethyl-L-Lysine, Diffusion | N6,N6,N6-trimethyl-L-lysine [cytosol] => N6,N6,N6-trimethyl-L-lysine [extracellular] | several | - | - | - Closed in the default model.
MAR08058 | ebastine [cytosol] => ebastine [endoplasmic reticulum] | several | - | - | - Closed in the default model.
MAR08060 | hydroxylated-ebastine [cytosol] => hydroxylated-ebastine [endoplasmic reticulum] | several | - | - | - Closed in the default model.
MAR08234 | sphingosine-1-phosphate [cytosol] <=> sphingosine-1-phosphate [endoplasmic reticulum] | several | - | - | -
MAR08236 | sphingosine [cytosol] <=> sphingosine [endoplasmic reticulum] | several | - | - | -
MAR08239 | sphinganine-1-phosphate [cytosol] <=> sphinganine-1-phosphate [endoplasmic reticulum] | several | - | - | -
MAR08347 | L-gulono-1,4-lactone [cytosol] => L-gulono-1,4-lactone [endoplasmic reticulum] | several | - | - | - Closed in the default model.
MAR08350 | D-glucurono-6,3-lactone [cytosol] => D-glucurono-6,3-lactone [endoplasmic reticulum] | several | - | - | - Closed in the default model.
MAR08351 | L-gulonate [endoplasmic reticulum] => L-gulonate [cytosol] | several | - | - | -
MAR08358 | acetaldehyde [cytosol] <=> acetaldehyde [endoplasmic reticulum] | several | - | - | -
MAR08382 | glucosaminyl-acylphosphatidylinositol [cytosol] => glucosaminyl-acylphosphatidylinositol [endoplasmic reticulum] | several | - | - | -
MAR08594 | androsterone [cytosol] <=> androsterone [endoplasmic reticulum] | several | - | - | -
MAR08715 | retinoyl-glucuronide [endoplasmic reticulum] => retinoyl-glucuronide [cytosol] | several | - | - | -
MAR08714 | retinoyl-glucuronide [cytosol] => retinoyl-glucuronide [extracellular] | several | - | - | -
MAR08716 | 13-cis-retinoate [cytosol] => 13-cis-retinoate [endoplasmic reticulum] | several | - | - | -
MAR08719 | 13-cis-retinoyl-glucuronide [endoplasmic reticulum] => 13-cis-retinoyl-glucuronide [cytosol] | several | - | - | - Closed in the default model.
MAR08718 | 13-cis-retinoyl-glucuronide [cytosol] => 13-cis-retinoyl-glucuronide [extracellular] | several | - | - | -
MAR08851 | testosterone glucuronide [cytosol] <=> testosterone glucuronide [endoplasmic reticulum] | several | - | - | -
MAR08855 | thromboxane A2 [cytosol] <=> thromboxane A2 [endoplasmic reticulum] | several | - | - | -
MAR08906 | 4-hydroxy-17beta-estradiol [cytosol] => 4-hydroxy-17beta-estradiol [endoplasmic reticulum] | several | - | - | - Closed in the default model.
MAR08919 | mannose [endoplasmic reticulum] => mannose [cytosol] | several | - | - | -
MAR09625 | 1,2-diacylglycerol-LD-PE pool [endoplasmic reticulum] => 1,2-diacylglycerol-LD-PE pool [cytosol] | several | - | - | -
MAR09626 | sulfate [endoplasmic reticulum] => sulfate [cytosol] | several | - | - | - Closed in the default model.
MAR09627 | LacCer pool [endoplasmic reticulum] <=> LacCer pool [cytosol] | several | - | - | -
MAR09640 | LacCer pool [cytosol] <=> LacCer pool [extracellular] | several | - | - | -
MAR08202 | LacCer pool [cytosol] <=> LacCer pool [lysosome] | several | - | - | -
MAR08145 | LacCer pool [cytosol] <=> LacCer pool [Golgi apparatus] | several | - | - | -
MAR09628 | GSSG [endoplasmic reticulum] <=> GSSG [cytosol] | several | - | - | -
Oxidized Glutathione Irreversible Active Transport (Rbc) | ATP [cytosol] + GSSG [cytosol] + H2O [cytosol] => ADP [cytosol] + GSSG [extracellular] + H+ [cytosol] + Pi [cytosol] | several | - | - | 21749716 Closed in the default model.
MAR09629 | gpi_sig [endoplasmic reticulum] <=> gpi_sig [cytosol] | several | - | - | -
MAR09635 | gpi_sig [cytosol] <=> gpi_sig [extracellular] | several | - | - | -
MAR09630 | m3gacpail_prot heparan sulfate [endoplasmic reticulum] <=> m3gacpail_prot heparan sulfate [cytosol] | several | - | - | -
MAR09658 | m3gacpail_prot heparan sulfate [cytosol] <=> m3gacpail_prot heparan sulfate [extracellular] | several | - | - | -
MAR09631 | mem2emgacpail_prot heparan sulfate [endoplasmic reticulum] <=> mem2emgacpail_prot heparan sulfate [cytosol] | several | - | - | -
MAR09663 | mem2emgacpail_prot heparan sulfate [cytosol] <=> mem2emgacpail_prot heparan sulfate [extracellular] | several | - | - | -
MAR09632 | dem2emgacpail_prot heparan sulfate [endoplasmic reticulum] <=> dem2emgacpail_prot heparan sulfate [cytosol] | several | - | - | -
MAR09654 | dem2emgacpail_prot heparan sulfate [cytosol] <=> dem2emgacpail_prot heparan sulfate [extracellular] | several | - | - | -
MAR09633 | dgpi_prot heparan sulfate [endoplasmic reticulum] <=> dgpi_prot heparan sulfate [cytosol] | several | - | - | -
MAR09653 | dgpi_prot heparan sulfate [cytosol] <=> dgpi_prot heparan sulfate [extracellular] | several | - | - | -
MAR09634 | ethanolamine-phosphate [endoplasmic reticulum] => ethanolamine-phosphate [cytosol] | several | - | - | - Closed in the default model.
Transport of Ethanolamine Phosphate | ethanolamine-phosphate [extracellular] <=> ethanolamine-phosphate [cytosol] | several | - | - | -
MAR09716 | deoxycholoyl-CoA [endoplasmic reticulum] <=> deoxycholoyl-CoA [cytosol] | several | - | - | -
MAR09724 | phosphatidate-LD-PC pool [endoplasmic reticulum] => phosphatidate-LD-PC pool [cytosol] | several | - | - | - Closed in the default model.
MAR09732 | glycophosphatidylinositol-(GPI)-anchored-protein-precursor [endoplasmic reticulum] <=> glycophosphatidylinositol-(GPI)-anchored-protein-precursor [cytosol] | several | - | - | -

Subsystem: Transport reactions